SGB_021 (petemeng/metagenomics-best-practices): propanoyl-CoA degradation II
Organism: an organism or community that the file does not name
3 reactions and 1 gene.

1. 3-Oxopropanoate:NAD+ oxidoreductase (decarboxylating, CoA-acetylating) (rxn00501_c0), EC 1.2.1.18
   NAD + CoA + 3-Oxopropanoate → CO2 + NADH + Acetyl-CoA  (cytosol)
   Genes: SGB_021__k141_1197_15
   KEGG R00705; MetaNetX MNXR101665

2. 3-Oxopropanoate:NADP+ oxidoreductase (decarboxylating, CoA-acetylating) (rxn00502_c0), EC 1.2.1.18
   NADP + CoA + 3-Oxopropanoate → CO2 + NADPH + Acetyl-CoA  (cytosol)
   Genes: SGB_021__k141_1197_15
   KEGG R00706; MetaNetX MNXR106650

3. 3-oxopropanoate:NADP+ oxidoreductase (CoA-malonylating) (rxn00532_c0), EC 1.2.1.18
   NADP + CoA + 3-Oxopropanoate ⇌ H+ + NADPH + Malonyl-CoA  (cytosol)
   Genes: SGB_021__k141_1197_15
   KEGG R00740; MetaNetX MNXR106663